BPE_RA7 (Devlin-Moyer/macaw): pyrimidine deoxyribonucleotides de novo biosynthesis II
Organism: an organism or community that the file does not name
5 reactions and 5 genes.

- dCTP + H+ + H2O → ammonium + dUTP in the system. dCTP deaminase (EC 3.5.4.13), encoded by BP0185.
- dUTP + H2O → dUMP + diphosphate + H+ in the system. deoxyuridine 5'-triphosphate nucleotidohydrolase;dUTPase;dUTP pyrophosphohydrolase;deoxyuridine triphosphatase;dUTP diphosphatase (EC 3.6.1.23, 3.6.1.9), encoded by BP2578.
- dUMP + (-)CH2H4folate → DIHYDROFOLATE-GLU-N + dTMP in the system. thymidylate synthase;dTMP synthase;5,10-methylenetetrahydrofolate:dUMP C-methyltransferase (EC 2.1.1.45), encoded by BP3154.
- ATP + dTMP → ADP + dTDP in the system. thymidylate kinase;dTMP kinase (EC 2.7.4.12, 2.7.4.13, 2.7.4.9), encoded by BP1847.
- ATP + dTDP → ADP + dTTP in the system. dTDP kinase (EC 2.7.4.6), encoded by BP2202.

Genes: BP2202, BP1847, BP2578, BP3154, BP0185